One subsystem of output_orthofinder_from_CFT073 (PaulineGHG/aucomana), a genome-scale metabolic model of an organism or community that the file does not name: 3 reactions and 3 genes.

reaction | equation | compartment | EC | gene rule | PMID
Ornithine--oxo-glutarate aminotransferase | L-ornithine + 2-oxoglutarate ⇌ L-glutamate + L-glutamate-5-semialdehyde | cytosol | - | LF82_3225 | -
Glutamate 5-kinase | L-glutamate + ATP → γ-L-glutamyl 5-phosphate + ADP | cytosol | - | LF82_1727 | -
Gamma-glutamyl phosphate reductase | γ-L-glutamyl 5-phosphate + NADPH + H+ → phosphate + NADP+ + L-glutamate-5-semialdehyde | cytosol | - | LF82_1726 | -

Subsystem: L-ornithine biosynthesis II